# Cardiolipin Biosynthesis CL(15:0/15:0/16:1(9Z)/22:0) (SMP0097701, PW098724)

Organism: Drosophila melanogaster
Category: Metabolite Pathway / Metabolic

## Reactions
1. NADH + Dihydroxyacetone phosphate + Hydrogen Ion => NAD + Glycerol 3-phosphate; catalyst: Glycerol-3-phosphate dehydrogenase [NAD(+)], cytoplasmic (Gpdh)
2. Pentadecanoyl-CoA + Glycerol 3-phosphate => Coenzyme A + LPA(15:0/0:0); catalyst: BcDNA.GH07066 (mino)
3. Pentadecanoyl-CoA + LPA(15:0/0:0) => Coenzyme A + PA(15:0/15:0); catalyst: 1-acyl-sn-glycerol-3-phosphate acyltransferase (Agpat1)
4. Transport: PA(15:0/15:0) [Mitochondrial Outer Membrane] => PA(15:0/15:0) [Mitochondrial Inner Membrane]
5. Cytidine triphosphate + PA(15:0/15:0) => CDP-DG(15:0/15:0) + Pyrophosphate; catalyst: Phosphatidate cytidylyltransferase (CdsA-RA); EC 2.7.7.41
6. CDP-DG(15:0/15:0) + Glycerol 3-phosphate => Cytidine monophosphate + PGP(15:0/15:0); catalyst: CDP-diacylglycerol--glycerol-3-phosphate 3-phosphatidyltransferase (PL D); EC 2.7.8.5
7. Water + PGP(15:0/15:0) => PG(15:0/15:0) + Phosphate; catalyst: Phosphatidylglycerophosphatase and protein-tyrosine phosphatase 1 (PTPMT1)
8. PG(15:0/15:0) + CDP-DG(16:1(9Z)/22:0) => Cytidine monophosphate + CL(15:0/15:0/16:1(9Z)/22:0); catalyst: Probable cardiolipin synthase (CMP-forming) (CLS)

## Linked pathways
Glycolysis via Dihydroxyacetone phosphate

## Proteins
Phosphatidate cytidylyltransferase (CdsA-RA, B6IDT4); BcDNA.GH07066 (mino, Q9Y137); 1-acyl-sn-glycerol-3-phosphate acyltransferase (Agpat1, Q9VYJ4); Glycerol-3-phosphate dehydrogenase [NAD(+)], cytoplasmic (Gpdh, Q9VML0); CDP-diacylglycerol--glycerol-3-phosphate 3-phosphatidyltransferase (PL D, Q9VE36); Phosphatidylglycerophosphatase and protein-tyrosine phosphatase 1 (PTPMT1, Q9VCI6); Probable cardiolipin synthase (CMP-forming) (CLS, Q9VBN4)

## Metabolites
CDP-DG(15:0/15:0); CDP-DG(16:1(9Z)/22:0); CL(15:0/15:0/16:1(9Z)/22:0); Coenzyme A; Cytidine monophosphate; Cytidine triphosphate; Dihydroxyacetone phosphate; Glycerol 3-phosphate; Hydrogen Ion; LPA(15:0/0:0); NAD; NADH; PA(15:0/15:0); PG(15:0/15:0); PGP(15:0/15:0); Pentadecanoyl-CoA; Phosphate; Pyrophosphate; Water

## Description
Cardiolipin (CL) is an important component of the inner mitochondrial membrane where it constitutes about 20% of the total lipid composition. It is essential for the optimal function of numerous enzymes that are involved in mitochondrial energy metabolism (Wikipedia). Cardiolipin biosynthesis occurs mainly in the mitochondria, but there also exists an alternative synthesis route for CDP-diacylglycerol that takes place in the endoplasmic reticulum. This second route may supplement this pathway. All membrane-localized enzymes are coloured dark green in the image. First, dihydroxyacetone phosphate (or glycerone phosphate) from glycolysis is used by the cytosolic enzyme glycerol-3-phosphate dehydrogenase [NAD(+)] to synthesize sn-glycerol 3-phosphate. Second, the mitochondrial outer membrane enzyme glycerol-3-phosphate acyltransferase esterifies an acyl-group to the sn-1 position of sn-glycerol 3-phosphate to form 1-acyl-sn-glycerol 3-phosphate (lysophosphatidic acid or LPA). Third, the enzyme 1-acyl-sn-glycerol-3-phosphate acyltransferase converts LPA into phosphatidic acid (PA or 1,2-diacyl-sn-glycerol 3-phosphate) by esterifying an acyl-group to the sn-2 position of the glycerol backbone. PA is then transferred to the inner mitochondrial membrane to continue cardiolipin synthesis. Fourth, magnesium-dependent phosphatidate cytidylyltransferase catalyzes the conversion of PA into CDP-diacylglycerol. Fifth, CDP-diacylglycerol--glycerol-3-phosphate 3-phosphatidyltransferase synthesizes phosphatidylglycerophosphate (PGP). Sixth, phosphatidylglycerophosphatase and protein-tyrosine phosphatase dephosphorylates PGP to form phosphatidylglycerol (PG). Last, cardiolipin synthase catalyzes the synthesis of cardiolipin by transferring a phosphatidyl group from a second CDP-diacylglycerol to PG. It requires a divalent metal cation cofactor.

## References
PMID 21676256, PMID 22409430, PMID 21985965, PMID 10731132, PMID 12537568, PMID 12537572